AGORA2 Escherichia coli KTE166: Glycolysis/gluconeogenesis
Organism: Escherichia coli KTE166
38 reactions and 66 genes.

- H2O + Salicin 6-phosphate -> 2-(Hydroxymethyl)phenol + D-Glucose 6-phosphate in the cytosol. 6-phospho-beta-glucosidase (EC 3.2.1.86), encoded by WP_000110313.1 or WP_001774876.1 or WP_000643227.1 or WKI_RS14290 or WKI_RS07745 or WKI_RS03465 or WP_000078722.1 or WP_001363803.1.
- D-Glucose 6-phosphate <-> beta-D-glucose 6-phosphate in the cytosol. alpha-D-Glucose 6-phosphate ketol-isomerase (EC 5.3.1.9), encoded by WKI_RS01950 or WP_000789985.1.
- beta-D-glucose 6-phosphate <-> D-Fructose 6-phosphate in the cytosol. beta-D-Glucose 6-phosphate ketol-isomerase (EC 5.3.1.9), encoded by WKI_RS01950 or WP_000789985.1.
- ATP + D-Fructose 6-phosphate -> ADP + D-Fructose 1,6-bisphosphate + H+ in the cytosol. Phosphofructokinase (EC 2.7.1.11), encoded by 1169397.3.1918_23.peg or 1169397.3.4188_22.peg.
- D-Fructose 1,6-bisphosphate <-> Dihydroxyacetone phosphate + Glyceraldehyde 3-phosphate in the cytosol. Fructose-Bisphosphate Aldolase (EC 4.1.2.13), encoded by 1169397.3.2307_4.peg or 1169397.3.3119_5.peg.
- Dihydroxyacetone phosphate <-> Glyceraldehyde 3-phosphate in the cytosol. Triose-Phosphate Isomerase (EC 5.3.1.1), encoded by 1169397.3.4192_45.peg.
- Glyceraldehyde 3-phosphate + NAD+ + phosphate <-> 3-Phospho-D-glyceroyl phosphate + H+ + NADH in the cytosol. Glyceraldehyde-3-Phosphate Dehydrogenase (EC 1.2.1.12, 1.2.1.59), encoded by 1169397.3.1579_11.peg.
- 3-Phospho-D-glyceroyl phosphate + H2O -> 3-Phospho-D-glycerate + H+ + phosphate in the cytosol. Acylphosphatase (EC 3.6.1.7), encoded by WKI_RS17135.
- 3-Phospho-D-glycerate + ATP <-> 3-Phospho-D-glyceroyl phosphate + ADP in the cytosol. Phosphoglycerate Kinase (EC 2.7.2.3), encoded by 1169397.3.3120_30.peg.
- 3-Phospho-D-glyceroyl phosphate <-> 2,3-bisphosphonato-D-glycerate(5-) + H+ in the cytosol. Diphosphoglyceromutase (EC 5.4.2.4), encoded by WKI_RS00575.
- D-Glycerate 2-phosphate <-> 3-Phospho-D-glycerate in the cytosol. Phosphoglycerate Mutase (EC 5.4.2.1, 5.4.2.11, 5.4.2.12), encoded by 1169397.3.129_33.peg or 1169397.3.3888_34.peg or 1169397.3.883_33.peg.
- D-Fructose 1,6-bisphosphate + H2O -> D-Fructose 6-phosphate + phosphate in the cytosol. Fructose-Bisphosphatase (EC 3.1.3.11), encoded by 1169397.3.3129_10.peg or 1169397.3.4198_10.peg or 1169397.3.4530_8.peg.
- D-Glucose 6-phosphate <-> D-Fructose 6-phosphate in the cytosol. Glucose-6-Phosphate Isomerase (EC 5.3.1.9), encoded by 1169397.3.4305_27.peg.
- beta D-Glucose 1-phosphate <-> beta-D-glucose 6-phosphate in the cytosol. phosphoglucomutase (EC 5.4.2.2), encoded by (WKI_RS15535 or WP_000775800.1) or (WKI_RS15535 or WP_000775800.1).
- D-Glucose 1-phosphate <-> D-Glucose 6-phosphate in the cytosol. Phosphoglucomutase (EC 5.4.2.2, 5.4.2.5, 5.4.2.8), encoded by (WKI_RS18545 or WP_000974363.1) or (WKI_RS15535 or WP_000775800.1).
- H2O + Salicin 6-phosphate -> 2-(Hydroxymethyl)phenol + beta-D-glucose 6-phosphate in the cytosol. Salicin 6 phosphate glucohydrolase (EC 3.2.1.86), encoded by WKI_RS08730 or (WP_001363803.1 or WKI_RS03465 or WP_000078722.1 or WKI_RS07745 or WKI_RS14290 or WP_000643227.1 or WP_000110313.1 or WP_001774876.1) or (WP_001774876.1 or WP_000110313.1 or WP_000643227.1 or WKI_RS14290 or WP_000078722.1 or WKI_RS07745 or WKI_RS03465 or WP_001363803.1).
- Arbutin 6-phosphate + H2O -> D-Glucose 6-phosphate + Hydroquinone in the cytosol. Arbutin 6-phosphate glucohydrolase (EC 3.2.1.86), encoded by WKI_RS03465 or WKI_RS07745 or WP_000078722.1 or WKI_RS14290 or WP_001774876.1 or WP_000110313.1 or WP_000643227.1 or WP_001363803.1.
- Arbutin 6-phosphate + H2O -> beta-D-glucose 6-phosphate + Hydroquinone in the cytosol. Arbutin 6-phosphate glucohydrolase (EC 3.2.1.86), encoded by WKI_RS08730 or (WKI_RS14290 or WP_000643227.1 or WP_000110313.1 or WP_001774876.1 or WKI_RS03465 or WKI_RS07745 or WP_000078722.1 or WP_001363803.1) or (WP_000078722.1 or WKI_RS03465 or WKI_RS07745 or WP_000643227.1 or WP_000110313.1 or WP_001774876.1 or WKI_RS14290 or WP_001363803.1).
- alpha-D-Hexose 1-phosphate <-> alpha-D-Hexose 6-phosphate in the cytosol. alpha-D-Hexose 1-phosphate 1,6-phosphomutase, encoded by WP_000775800.1 or WKI_RS15535.
- Ethanol + NAD+ <-> Acetaldehyde + H+ + NADH in the cytosol. alcohol dehydrogenase (ethanol) (EC 1.1.1.1, 1.1.1.71), encoded by (WKI_RS00710 or WP_000855625.1 or WKI_RS20395 or WKI_RS15920 or WKI_RS04125 or WKI_RS14630 or WP_000737352.1) or (WP_000737352.1 or WKI_RS14630 or WKI_RS15920 or WKI_RS04125 or WP_000855625.1 or WKI_RS20395 or WKI_RS00710).
- Acetaldehyde + H2O + NAD+ -> Acetate + 2 H+ + NADH in the cytosol. Aldehyde Dehydrogenase (Acetaldehyde, NAD) (EC 1.2.1.3, 1.2.1.5), encoded by WP_000183978.1 or WP_000153502.1 or WP_001075711.1.
- Acetate + ATP + CoA -> Acetyl-CoA + AMP + Diphosphate in the cytosol. Acetyl Coenzyme A Synthetase (EC 6.2.1.1), encoded by WKI_RS01730 or WP_000078239.1.
- S-Acetyldihydrolipoamide + CoA <-> Acetyl-CoA + dihydrolipoamide in the cytosol. pyruvate dehydrogenase (dihydrolipoamide) reversible (EC 2.3.1.12), encoded by WKI_RS21270.
- dihydrolipoamide + NAD+ -> H+ + lipoamide + NADH in the cytosol. pyruvate dehydrogenase (dihydrolipoamide dehydrogenase) (EC 1.8.1.4), encoded by WKI_RS21265 or WKI_RS21265 or WKI_RS20490.
- D-Glyceraldehyde + H2O + NAD+ -> D-glycerate + 2 H+ + NADH in the cytosol. aldehyde dehydrogenase D glyceraldehyde NAD, encoded by WP_000183978.1 or WP_001075711.1 or WP_000153502.1.
- 6-Phospho-beta-D-glucosyl-(1,4)-D-glucose + H2O -> D-Glucose 6-phosphate + D-glucose in the cytosol. 6-phospho-beta-glucosidase (EC 3.2.1.86), encoded by (WP_001363803.1 or WKI_RS03465 or WKI_RS07745 or WP_000078722.1 or WKI_RS14290 or WP_000643227.1 or WP_000110313.1 or WP_001774876.1) or (WKI_RS14290 or WP_000643227.1 or WP_001774876.1 or WP_000110313.1 or WKI_RS07745 or WKI_RS03465 or WP_000078722.1 or WP_001363803.1).
- beta D-glucose <-> D-glucose in the cytosol. aldose 1-epimerase (glucose), reversible (EC 5.1.3.3), encoded by WKI_RS18230 or WKI_RS18215.
- ATP + D-glucose -> ADP + D-Glucose 6-phosphate + H+ in the cytosol. Hexokinase (D-Glucose:ATP) (EC 2.7.1.1, 2.7.1.2), encoded by WKI_RS10150 or WP_000170352.1.
- D-Glycerate 2-phosphate <-> H2O + Phosphoenolpyruvate in the cytosol. Enolase (EC 4.2.1.11), encoded by 1169397.3.2955_3.peg.
- ADP + H+ + Phosphoenolpyruvate -> ATP + Pyruvate in the cytosol. Pyruvate Kinase (EC 2.7.1.40), encoded by 1169397.3.1870_36.peg or 1169397.3.2055_36.peg.
- L-lactate + NAD+ <-> H+ + NADH + Pyruvate in the cytosol. L-Lactate Dehydrogenase (EC 1.1.1.27), encoded by WKI_RS04030 or WKI_RS04030.
- ATP + H2O + Pyruvate -> AMP + 2 H+ + Phosphoenolpyruvate + phosphate in the cytosol. phosphoenolpyruvate synthase (EC 2.7.9.2), encoded by WP_000069375.1 or WKI_RS13380.
- ATP + D-Fructose 1-phosphate -> ADP + D-Fructose 1,6-bisphosphate + H+ in the cytosol. fructose-1-phosphate kinase (EC 2.7.1.56), encoded by (unknown gene and (WKI_RS11150 or WP_000091263.1)) or (WP_000053415.1 or WKI_RS18225).
- D-Glucose 1-phosphate + H2O -> D-glucose + phosphate in the cytosol. Glucose-1-phosphatase, irreversible, encoded by WKI_RS16970.
- ATP + D-Glucose 1-phosphate + H+ -> ADP alpha-D-glucoside(2-) + Diphosphate in the cytosol. glucose-1-phosphate adenylyltransferase (EC 2.7.7.27), encoded by (WKI_RS04930 or WP_000253975.1) and unknown gene.
- ATP + beta D-glucose -> ADP + beta-D-glucose 6-phosphate + H+ in the cytosol. ATPD-glucose 6-phosphotransferase (EC 2.7.1.1), encoded by WKI_RS10150 or WP_000170352.1.
- 3-Phospho-D-erythronate <-> H2O + Phosphoenol-4-deoxy-3-tetrulosonate in the cytosol. 3-Phospho-D-erythronate hydro-lyase, encoded by WKI_RS10695 or WP_001255632.1.
- ATP + D-Tagatose 6-phosphate -> ADP + H+ + D-Tagatose 1,6-biphosphate in the cytosol. Phosphofructokinase (EC 2.7.1.11), encoded by ((WKI_RS11150 or WP_000091263.1) and unknown gene) or WKI_RS02535 or (WP_000053415.1 or WKI_RS18225).

Genes: WP_000110313.1, WP_001774876.1, WP_000643227.1, WKI_RS14290, WKI_RS07745, WKI_RS03465, WP_000078722.1, WP_001363803.1, WKI_RS08730, WKI_RS01730, WP_000078239.1, WKI_RS17135, WP_000775800.1, WKI_RS15535, WKI_RS00710, WP_000855625.1, WKI_RS20395, WKI_RS15920, WKI_RS04125, WKI_RS14630, WP_000737352.1, WP_000183978.1, WP_000153502.1, WP_001075711.1, WKI_RS00575, 1169397.3.2955_3.peg, 1169397.3.2307_4.peg, 1169397.3.3119_5.peg, 1169397.3.3129_10.peg, 1169397.3.4198_10.peg, 1169397.3.4530_8.peg, WKI_RS11150, WP_000091263.1, WP_000053415.1, WKI_RS18225, WKI_RS16970, WKI_RS01950, WP_000789985.1, WKI_RS18230, WKI_RS18215, 1169397.3.1579_11.peg, WKI_RS04930, WP_000253975.1, WKI_RS10150, WP_000170352.1, WKI_RS04030, WKI_RS21270, WKI_RS21265, WKI_RS20490, WKI_RS10695, WP_001255632.1, 1169397.3.1918_23.peg, 1169397.3.4188_22.peg, WKI_RS02535, 1169397.3.4305_27.peg, 1169397.3.3120_30.peg, 1169397.3.129_33.peg, 1169397.3.3888_34.peg, 1169397.3.883_33.peg, WKI_RS18545, WP_000974363.1, WP_000069375.1, WKI_RS13380, 1169397.3.1870_36.peg, 1169397.3.2055_36.peg, 1169397.3.4192_45.peg